A KEGG organism pathway
Organism: Fusarium vanettenii (Eukaryotes > Fungi > Ascomycetes > Sordariomycetes)
Derived from the reference map by orthology, which does not show that the pathway is active here.

Reaction sequence 1
Step 1: D-Fructose 6-phosphate => D-Glucosamine 6-phosphate. L-Glutamine + D-Fructose 6-phosphate <=> L-Glutamate + D-Glucosamine 6-phosphate (R00768, EC 2.6.1.16). Catalysed by glutamine---fructose-6-phosphate transaminase (isomerizing): NECHADRAFT_98707.
Step 2: D-Glucosamine 6-phosphate => N-Acetyl-D-glucosamine 6-phosphate. Acetyl-CoA + D-Glucosamine 6-phosphate <=> CoA + N-Acetyl-D-glucosamine 6-phosphate (R02058, EC 2.3.1.4). Catalysed by glucosamine-phosphate N-acetyltransferase: NECHADRAFT_35450.
Step 3: N-Acetyl-D-glucosamine 6-phosphate <=> N-Acetyl-alpha-D-glucosamine 1-phosphate (R08193, EC 5.4.2.3). Catalysed by phosphoacetylglucosamine mutase: NECHADRAFT_98722.
Step 4: N-Acetyl-alpha-D-glucosamine 1-phosphate => UDP-N-acetyl-alpha-D-glucosamine. UTP + N-Acetyl-alpha-D-glucosamine 1-phosphate <=> Diphosphate + UDP-N-acetyl-alpha-D-glucosamine (R00416, EC 2.7.7.23). Catalysed by UDP-N-acetylglucosamine/UDP-N-acetylgalactosamine diphosphorylase: NECHADRAFT_65819.

Reaction sequence 2
Step 1: alpha-D-Glucose => alpha-D-Glucose 6-phosphate. ATP + alpha-D-Glucose <=> ADP + alpha-D-Glucose 6-phosphate (R01786, EC 2.7.1.1). Catalysed by hexokinase: hxk1 (NECHADRAFT_105821), glk1 (NECHADRAFT_36746), NECHADRAFT_91891.
Step 2: alpha-D-Glucose 6-phosphate => D-Glucose 1-phosphate. D-Glucose 1-phosphate <=> alpha-D-Glucose 6-phosphate (R00959, EC 5.4.2.2). Catalysed by phosphoglucomutase: NECHADRAFT_30586.
Step 3: D-Glucose 1-phosphate => UDP-glucose. UTP + D-Glucose 1-phosphate <=> Diphosphate + UDP-glucose (R00289, EC 2.7.7.9). Catalysed by UTP--glucose-1-phosphate uridylyltransferase: NECHADRAFT_65653.

Reaction sequence 3
Step 1: D-Mannose => D-Mannose 6-phosphate. ATP + D-Mannose <=> ADP + D-Mannose 6-phosphate (R01326, EC 2.7.1.1). Catalysed by hexokinase: hxk1, glk1, NECHADRAFT_91891.
Step 2: D-Mannose 6-phosphate <=> D-Mannose 1-phosphate (R01818, EC 5.4.2.8). Catalysed by phosphomannomutase: NECHADRAFT_68346.
Step 3: D-Mannose 1-phosphate => GDP-mannose. GTP + D-Mannose 1-phosphate <=> Diphosphate + GDP-mannose (R00885, EC 2.7.7.13). Catalysed by mannose-1-phosphate guanylyltransferase: NECHADRAFT_67302, NECHADRAFT_91417.

Reaction sequence 4
Step 1: alpha-D-Galactose => alpha-D-Galactose 1-phosphate. ATP + alpha-D-Galactose <=> ADP + alpha-D-Galactose 1-phosphate (R01092, EC 2.7.1.6). Catalysed by galactokinase: NECHADRAFT_69905.
Step 2: alpha-D-Galactose 1-phosphate => UDP-alpha-D-galactose. UDP-glucose + alpha-D-Galactose 1-phosphate <=> D-Glucose 1-phosphate + UDP-alpha-D-galactose (R00955, EC 2.7.7.12). Catalysed by UDPglucose--hexose-1-phosphate uridylyltransferase: NECHADRAFT_46822.

Reaction sequence 5
Step 1: UDP-glucose <=> UDP-alpha-D-galactose (R00291, EC 5.1.3.2). Catalysed by UDP-glucose 4-epimerase: NECHADRAFT_101231, NECHADRAFT_16178, NECHADRAFT_55529.
Step 2: UDP-alpha-D-galactose <=> UDP-alpha-D-galactofuranose (R00505, EC 5.4.99.9). Catalysed by UDP-galactopyranose mutase: NECHADRAFT_100697, NECHADRAFT_68188.

Reaction sequence 6 (genes listed for only part of it)
Step 1: UDP-glucose => UDP-glucuronate. UDP-glucose + H2O + 2 NAD+ <=> UDP-glucuronate + 2 NADH + 2 H+ (R00286, EC 1.1.1.22). Catalysed by UDPglucose 6-dehydrogenase: NECHADRAFT_104686.
Step 2: UDP-glucuronate => UDP-D-xylose. UDP-glucuronate <=> UDP-D-xylose + CO2 (R01384, EC 4.1.1.35). Catalysed by UDP-glucuronate decarboxylase: NECHADRAFT_99466.
Step 3: UDP-D-xylose <=> UDP-L-arabinose. Reaction R01473. No gene is listed for this step.

Further reactions
D-Fructose 6-phosphate <=> D-Mannose 6-phosphate. D-Mannose 6-phosphate <=> D-Fructose 6-phosphate (R00772, EC 5.3.1.8). Catalysed by mannose-6-phosphate isomerase: NECHADRAFT_63158, NECHADRAFT_66909.
N-Acetyl-alpha-D-galactosamine 1-phosphate => UDP-N-acetyl-D-galactosamine. UTP + N-Acetyl-alpha-D-galactosamine 1-phosphate <=> Diphosphate + UDP-N-acetyl-D-galactosamine (R10183, EC 2.7.7.83). Catalysed by UDP-N-acetylglucosamine/UDP-N-acetylgalactosamine diphosphorylase: NECHADRAFT_65819.
myo-Inositol => D-Glucuronate. myo-Inositol + Oxygen <=> D-Glucuronate + H2O (R01184, EC 1.13.99.1). Catalysed by inositol oxygenase: NECHADRAFT_69919.
alpha-D-Glucose 6-phosphate <=> D-Fructose 6-phosphate (R13199, EC 5.3.1.9). Catalysed by glucose-6-phosphate isomerase: gpi1 (NECHADRAFT_123412).
D-Fructose => D-Fructose 6-phosphate. ATP + D-Fructose <=> ADP + D-Fructose 6-phosphate (R00760, EC 2.7.1.1). Catalysed by hexokinase: hxk1, glk1, NECHADRAFT_91891.
D-Glucosamine => D-Glucosamine 6-phosphate. ATP + D-Glucosamine <=> ADP + D-Glucosamine 6-phosphate (R01961, EC 2.7.1.1). Catalysed by hexokinase: hxk1, glk1, NECHADRAFT_91891.

The pathway described above: Biosynthesis of nucleotide sugars - Fusarium vanettenii
KEGG pathway nhe01250
Class: Pathway map

Modules complete in this genome
UDP-Glc biosynthesis, Glc => UDP-Glc (M00549)
UDP-Gal biosynthesis, Gal => UDP-Gal (M00554)
UDP-GlcNAc biosynthesis, eukaryotes, Fru-6P => UDP-GlcNAc (M00892)
UDP-Galf biosynthesis, UDP-Glc => UDP-Galf (M01004)
GDP-Man biosynthesis, Man => GDP-Man (M01015)
GDP-Man biosynthesis, Fru-6P => GDP-Man (M01000)
